Gut microbiome atlas model msp_0986: One carbon pool by folate
Organism: Coprococcus catus (metagenomic species pangenome msp_0986)
14 reactions.
The model file names no subsystems; reactions are grouped by the subsystem or pathway that their identifiers have in BiGG, VMH, KEGG or MetaCyc, so a group may be only a fragment of its pathway.

1. 5,6,7,8-Tetrahydrofolate:NAD+ oxidoreductase, EC 1.5.1.3
   NADH + H+ + Dihydrofolate -> NAD + Tetrahydrofolate  (cytosol)

2. Formate:tetrahydrofolate ligase (ADP-forming), EC 3.5.4.9, 6.3.4.3
   ATP + Formate + Tetrahydrofolate -> ADP + Phosphate + 10-Formyltetrahydrofolate  (cytosol)

3. 5,10-Methenyltetrahydrofolate 5-hydrolase(decyclizing), EC 3.5.4.9, 6.3.4.3
   H2O + 5-10-Methenyltetrahydrofolate <-> H+ + 10-Formyltetrahydrofolate  (cytosol)

4. 10-Formyltetrahydrofolate:L-methionyl-tRNA N-formyltransferase, EC 2.1.2.9
   10-Formyltetrahydrofolate + L-Methionyl-tRNA -> H+ + Tetrahydrofolate + N-Formylmethionyl-tRNA  (cytosol)

5. dihydrofolate reductase, EC 1.5.1.3
   2 NADP + Tetrahydrofolate -> 2 NADPH + 2 H+ + Folate  (cytosol)

6. 5,6,7,8-Tetrahydrofolate:NAD+ oxidoreductase, EC 1.5.1.3
   2 NAD + Tetrahydrofolate <-> 2 NADH + 2 H+ + Folate  (cytosol)

7. 5,6,7,8-Tetrahydrofolate:NADP+ oxidoreductase, EC 1.5.1.3
   NADPH + H+ + Dihydrofolate -> NADP + Tetrahydrofolate  (cytosol)

8. 5,10-methylenetetrahydrofolate:NADP+ oxidoreductase, EC 1.5.1.5
   NADP + 5-10-Methylenetetrahydrofolate <-> NADPH + 5-10-Methenyltetrahydrofolate  (cytosol)

9. rxn03005, EC 2.1.2.2
   H2O + 5-10-Methenyltetrahydrofolate + GAR -> 2 H+ + Tetrahydrofolate + N-Formyl-GAR  (cytosol)

10. 5-methyltetrahydrofolate:NADP+ oxidoreductase, EC 1.5.1.20, 1.7.99.5
   NADPH + H+ + 5-10-Methylenetetrahydrofolate -> NADP + 5-Methyltetrahydrofolate  (cytosol)

11. Dihydrofolate:NAD+ oxidoreductase, EC 1.5.1.3
   NAD + Dihydrofolate -> NADH + H+ + Folate  (cytosol)

12. Dihydrofolate:NADP+ oxidoreductase, EC 1.5.1.3
   NADP + Dihydrofolate -> NADPH + H+ + Folate  (cytosol)

13. 5-Formyltetrahydrofolate cyclo-ligase (ADP-forming), EC 6.3.3.2
   ATP + 5-Formyltetrahydrofolate -> ADP + Phosphate + 5-10-Methenyltetrahydrofolate  (cytosol)

14. 5-methyltetrahydrofolate:NAD+ oxidoreductase, EC 1.5.1.20
   NADH + H+ + 5-10-Methylenetetrahydrofolate -> NAD + 5-Methyltetrahydrofolate  (cytosol)